One subsystem of AGORA2 Bacillus cereus BGSC 6E1, a genome-scale metabolic model of Bacillus cereus BGSC 6E1, version 2.01: 79 reactions and 59 genes.

reaction | equation | compartment | EC | gene rule | PMID
dTDP-4-amino-4,6-dideoxy-D-glucose ammonia-lyase(dTDP-3-oxo-4,6-dideoxy-D-glucose-forming) | dTDP-4-amino-4,6-dideoxy-D-galactose <-> dTDP-3-oxo-4,6-dideoxy-D-glucose + Ammonium | cytosol | - | BCERE0004_RS03750 or WP_000960283.1 | -
R07384 | CMP + 2 proton + Plasmenylethanolamine <-> 1-Alkenyl-2-acylglycerol + CDP-ethanolamine(1-) | cytosol | - | WP_000893058.1 or BCERE0004_RS18945 | -
Plasmenylethanolamine ethanolamine phosphohydrolase | Water + Plasmenylethanolamine <-> 1-Alkenyl-2-acylglycerol + O-phosphonatoethanaminium(1-) | cytosol | - | WP_000730993.1 | -
CDP-glycerol polyglycerophosphate glycerophosphotransferase | N-Acetyl-beta-D-mannosaminyl-1,4-N-acetyl-D- glucosaminyldiphosphoundecaprenol + 45 CDPglycerol <-> 45 CMP + 45 proton + Prenol-45n teichoic acid | cytosol | - | - | -
D-alanine-polyphosphoribitol ligase | 45 D-alanine + 45 ATP + Prenol-45n teichoic acid -> 45 AMP + 45 Water + 45 Diphosphate + Prenol-45n teichoic acid-alanine substituted | cytosol | - | (BCERE0004_RS06575 or WP_000807310.1) and BCERE0004_RS06580 and BCERE0004_RS06585 and (BCERE0004_RS13480 or BCERE0004_RS06570) | -
Teichoic acid D-alanine substituted export | Peptidoglycan polymer (n-1 subunits) + Prenol-45n teichoic acid-alanine substituted <-> glycerol teichoic acid (n=45), linked, D-ala substituted + Undecaprenyl phosphate | cytosol | - | - | -
UDP-N-acetylglucosamine:undecaprenylphosphate N-acetylglucosamine -1-phosphate transferase | UDP-N-acetyl-alpha-D-glucosamine(2-) + Undecaprenyl phosphate -> UMP + Undecaprenyl diphospho N-acetyl-glucosamine | cytosol | 2.7.8.33 | BCERE0004_RS25350 | -
Minor teichoic acid synthesis (n=30) | Water + 30 UDP-N-acetyl-D-galactosamine(2-) + 30 UDPglucose <-> minor teichoic acid (acetylgalactosamine glucose phosphate, n=30) + 30 UDP + 30 UMP | cytosol | - | - | -
phospho-N-acetylmuramoyl-pentapeptide-transferase (gamma-glutamate) | UDP-N-acetylmuramoyl-L-alanyl-gamma-D-glutamyl-L-lysyl-D-alanyl-D-alanine + Undecaprenyl phosphate -> Undecaprenyl-diphospho-N-acetylmuramoyl-L-alanyl-gamma-D-glutamyl-L-lysyl-D-alanyl-D-alanine + UMP | cytosol | 2.7.8.13 | BCERE0004_RS18945 or WP_000893058.1 | -
UDP-N-acetylglucosamine-N-acetylmuramyl-(pentapeptide)pyrophosphoryl-undecaprenol N-acetylglucosamine transferase | Undecaprenyl-diphospho-N-acetylmuramoyl-L-alanyl-gamma-D-glutamyl-L-lysyl-D-alanyl-D-alanine + UDP-N-acetyl-alpha-D-glucosamine(2-) -> proton + Undecaprenyl-diphospho-N-acetylmuramoyl-(N-acetylglucosamine)-L-alanyl-gamma-D-glutamyl-L-lysyl-D-alanyl-D-alanine + UDP | cytosol | 2.4.1.227 | BCERE0004_RS20565 or BCERE0004_RS18930 or BCERE0004_RS18070 or WP_001265416.1 or WP_000724767.1 or WP_001035081.1 | -
glutamine synthetase (uaaGgla) | ATP + Ammonium + Undecaprenyl-diphospho-N-acetylmuramoyl-(N-acetylglucosamine)-L-alanyl-gamma-D-glutamyl-L-lysyl-D-alanyl-D-alanine -> ADP + proton + hydrogenphosphate + Undecaprenyl-diphospho-N-acetylmuramoyl-(N-acetylglucosamine)-L-alanyl-D-isoglutaminyl-L-lysyl-D-alanyl-D-alanine | cytosol | 6.3.1.2 | BCERE0004_RS17840 | -
phospho-N-acetylmuramoyl-pentapeptide-transferase (meso-2,6-diaminopimelate) | Undecaprenyl phosphate + UDP-N-acetylmuramoyl-L-alanyl-D-glutamyl-meso-2,6-diaminopimeloyl-D-alanyl-D-alanine -> Undecaprenyl-diphospho-N-acetylmuramoyl-L-alanyl-D-glutamyl-meso-2,6-diaminopimeloyl-D-alanyl-D-alanine + UMP | cytosol | 2.7.8.13 | WP_000893058.1 or BCERE0004_RS18945 | -
UDP-N-acetylglucosamine-N-acetylmuramyl-(pentapeptide)pyrophosphoryl-undecaprenol N-acetylglucosamine transferase | UDP-N-acetyl-alpha-D-glucosamine(2-) + Undecaprenyl-diphospho-N-acetylmuramoyl-L-alanyl-D-glutamyl-meso-2,6-diaminopimeloyl-D-alanyl-D-alanine -> proton + Undecaprenyl-diphospho-N-acetylmuramoyl-(N-acetylglucosamine)-L-ala-D-glu-meso-2,6-diaminopimeloyl-D-ala-D-ala + UDP | cytosol | 2.4.1.227 | WP_001035081.1 or WP_000724767.1 or BCERE0004_RS18070 or WP_001265416.1 or BCERE0004_RS18930 or BCERE0004_RS20565 | -
glutamine synthetase (uaagmda) | ATP + Ammonium + Undecaprenyl-diphospho-N-acetylmuramoyl-(N-acetylglucosamine)-L-ala-D-glu-meso-2,6-diaminopimeloyl-D-ala-D-ala -> ADP + proton + hydrogenphosphate + Undecaprenyl-diphospho-N-acetylmuramoyl-(N-acetylglucosamine)-L-alanyl-D-glutaminyl-meso-2,6-diaminopimeloyl-D-alanyl-D-alanine | cytosol | 6.3.1.2 | BCERE0004_RS17840 | -
Peptidoglycan subunit synthesis | Peptidoglycan polymer (n-1 subunits) + proton + Undecaprenyl-diphospho-N-acetylmuramoyl-(N-acetylglucosamine)-L-ala-D-glu-meso-2,6-diaminopimeloyl-D-ala-D-ala -> Peptidoglycan polymer (n subunits) + Carbon dioxide + Undecaprenyl diphosphate | cytosol | - | BCERE0004_RS26285 or BCERE0004_RS07490 or BCERE0004_RS06985 or BCERE0004_RS05145 | -
undecaprenyl-diphosphatase | Water + Undecaprenyl diphosphate -> proton + hydrogenphosphate + Undecaprenyl phosphate | cytosol | 3.6.1.27 | BCERE0004_RS12680 or WP_000796241.1 or BCERE0004_RS03195 or WP_000010583.1 or WP_001104265.1 or BCERE0004_RS06645 or BCERE0004_RS01460 or WP_001110153.1 | -
Teichoic acid glucose substituted export | Peptidoglycan polymer (n-1 subunits) + Prenol-45n teichoic acid-glucose substituted <-> glycerol teichoic acid (n=45), linked, glucose substituted + Undecaprenyl phosphate | cytosol | - | - | -
Teichoic acid unsubstituted export | Peptidoglycan polymer (n-1 subunits) + Prenol-45n teichoic acid <-> glycerol teichoic acid (n=45), linked, unsubstituted + Undecaprenyl phosphate | cytosol | - | - | -
Polyglycerol-phosphate alpha-glucosyltransferase | Prenol-45n teichoic acid + 45 UDPglucose <-> 45 proton + Prenol-45n teichoic acid-glucose substituted + 45 UDP | cytosol | - | BCERE0004_RS26515 | -
Ethanolamine ammonia-lyase | Ethanolamine -> Acetaldehyde + Ammonium | cytosol | 4.3.1.7 | BCERE0004_RS01495 or WP_000625683.1 | -
glucosamine-1-phosphate N-acetyltransferase | Acetyl-CoA + D-Glucosamine 1-phosphate -> N-Acetyl-D-glucosamine 1-phosphate + Coenzyme A + proton | cytosol | 2.3.1.157 | 526970.3.2263_5_4.peg | -
glutamine synthetase (uaaAgld) | ATP + Ammonium + Undecaprenyl-diphospho-N-acetylmuramoyl-(N-acetylglucosamine)-L-alanyl-D-glutamyl-L-lysyl-D-alanyl-D-alanine -> ADP + proton + hydrogenphosphate + Undecaprenyl-diphospho-N-acetylmuramoyl-(N-acetylglucosamine)-L-alanyl-D-glutaminyl-L-lysyl-D-alanyl-D-alanine | cytosol | 6.3.1.2 | BCERE0004_RS17840 | -
Hexadecanoyl(palmitoyl)-glycerol-3-phosphate O-acyltransferase | Glycerol 3-phosphate + fa6coa,Iso-C16:0 CoA Isohexadecanoyl-CoA <-> 1-hexadecanoyl-sn-glycerol 3-phosphate + Coenzyme A | cytosol | - | (WP_000258977.1 or WP_000610858.1) or (BCERE0004_RS18635 and BCERE0004_RS17385) | -
isoheptadecanoyl-UDP-glucosyltransferase (monoglucosyl) | 1,2-Diisoheptadecanoyl-sn-glycerol + UDPglucose <-> proton + Monoglucosyl-1,2 diisoheptadecanoylglycerol + UDP | cytosol | - | BCERE0004_RS02320 | -
isoheptadecanoyl-UDP-glucosyltransferase (diglucosyl) | Monoglucosyl-1,2 diisoheptadecanoylglycerol + UDPglucose <-> Diglucosyl-1,2 diisoheptadecanoylglycerol + proton + UDP | cytosol | - | BCERE0004_RS02320 | -
isoheptadecanoyl-lipoteichoic acid synthesis (n=24), linked, unsubstituted | 24 CDPglycerol + Diglucosyl-1,2 diisoheptadecanoylglycerol <-> 24 CMP + 24 proton + Isoheptadecanoyllipoteichoic acid (n=24), linked, unsubstituted | cytosol | 2.7.8.12 | - | -
Isoheptadecanoyl-lipoteichoic acid synthesis n=24 linked glucose substituted | Isoheptadecanoyllipoteichoic acid (n=24), linked, unsubstituted + 24 UDPglucose <-> 24 proton + Isoheptadecanoyllipoteichoic acid (n=24), linked, glucose substituted + 24 UDP | cytosol | - | BCERE0004_RS26515 | -
Isoheptadecanoyl-lipoteichoic acid synthesis n=24 unlinked D-alanine substituted | 24 D-alanine + 24 ATP + Isoheptadecanoyllipoteichoic acid (n=24), linked, unsubstituted -> 24 AMP + 24 Water + Isoheptadecanoyllipoteichoic acid (n=24), linked, D-alanine substituted + 24 Diphosphate | cytosol | - | BCERE0004_RS13480 or BCERE0004_RS06570 | -
isoheptadecanoyl-lipoteichoic acid synthesis (n=24), linked, N-acetylglucosamine substituted | Isoheptadecanoyllipoteichoic acid (n=24), linked, unsubstituted + 24 UDP-N-acetyl-alpha-D-glucosamine(2-) <-> 24 proton + Isoheptadecanoyllipoteichoic acid (n=24), linked, N-acetyl-D-glucosamine + 24 UDP | cytosol | 2.7.8.- | BCERE0004_RS25350 | -
isopentadecanoyl-UDP-glucosyltransferase (monoglucosyl) | 1,2-Diisopentadecanoyl-sn-glycerol + UDPglucose <-> proton + Monoglucosyl-1,2 diisopentadecanoylglycerol + UDP | cytosol | - | BCERE0004_RS02320 | -
isopentadecanoyl-UDP-glucosyltransferase (diglucosyl) | Monoglucosyl-1,2 diisopentadecanoylglycerol + UDPglucose <-> Diglucosyl-1,2 diisopentadecanoylglycerol + proton + UDP | cytosol | - | BCERE0004_RS02320 | -
isotetradecanoyl-UDP-glucosyltransferase (monoglucosyl) | 1,2-Diisotetradecanoyl-sn-glycerol + UDPglucose <-> proton + Monoglucosyl-1,2 diisotetradecanoylglycerol + UDP | cytosol | - | BCERE0004_RS02320 | -
isotetradecanoyl-UDP-glucosyltransferase (diglucosyl) | Monoglucosyl-1,2 diisotetradecanoylglycerol + UDPglucose <-> Diglucosyl-1,2 diisotetradecanoylglycerol + proton + UDP | cytosol | - | BCERE0004_RS02320 | -
isohexadecanoyl-UDP-glucosyltransferase (monoglucosyl) | 1,2-Diisohexadecanoyl-sn-glycerol + UDPglucose <-> proton + Monoglucosyl-1,2 diisohexadecanoylglycerol + UDP | cytosol | - | BCERE0004_RS02320 | -
isohexadecanoyl-UDP-glucosyltransferase (diglucosyl) | Monoglucosyl-1,2 diisohexadecanoylglycerol + UDPglucose <-> Diglucosyl-1,2 diisohexadecanoylglycerol + proton + UDP | cytosol | - | BCERE0004_RS02320 | -
Myristoyl-UDP-glucosyltransferase monoglucosyl | 1,2-Diacyl-sn-glycerol (ditetradecanoyl, n-C14:0) + UDPglucose <-> proton + Monoglucosyl-1,2 dimyristoylglycerol + UDP | cytosol | - | BCERE0004_RS02320 | -
Myristoyl-UDP-glucosyltransferase diglucosyl | Monoglucosyl-1,2 dimyristoylglycerol + UDPglucose <-> Diglucosyl-1,2 dimyristoylglycerol + proton + UDP | cytosol | - | BCERE0004_RS02320 | -
phosphoglucosamine mutase | D-Glucosamine 1-phosphate <-> D-Glucosamine 6-phosphate | cytosol | 5.4.2.10 | 526970.3.3777_3.peg | -
Palmitoyl-UDP-glucosyltransferase monoglucosyl | 1,2-Diacyl-sn-glycerol (dihexadecanoyl, n-C16:0) + UDPglucose <-> proton + Monoglucosyl-1,2 dipalmitoylglycerol + UDP | cytosol | - | BCERE0004_RS02320 | -
Palmitoyl-UDP-glucosyltransferase diglucosyl | Monoglucosyl-1,2 dipalmitoylglycerol + UDPglucose <-> Diglucosyl-1,2 dipalmitoylglycerol + proton + UDP | cytosol | - | BCERE0004_RS02320 | -
Stearoyl-glycerol-3-phosphate O-acyltransferase | Glycerol 3-phosphate + Stearoyl-CoA (n-C18:0CoA) -> 1-octadecanoyl-sn-glycerol 3-phosphate + Coenzyme A | cytosol | - | (WP_000258977.1 or WP_000610858.1) or (BCERE0004_RS17385 and BCERE0004_RS18635) | -
Stearoyl-UDP-glucosyltransferase monoglucosyl | 1,2-Diacyl-sn-glycerol (dioctadecanoyl, n-C18:0) + UDPglucose -> proton + Monoglucosyl-1,2 distearoylglycerol + UDP | cytosol | - | BCERE0004_RS02320 | -
Stearoyl-UDP-glucosyltransferase diglucosyl | Monoglucosyl-1,2 distearoylglycerol + UDPglucose -> Diglucosyl-1,2 distearoylglycerol + proton + UDP | cytosol | - | BCERE0004_RS02320 | -
stearoyl-lipoteichoic acid synthesis (n=24), linked, unsubstituted | 24 CDPglycerol + Diglucosyl-1,2 distearoylglycerol <-> 24 CMP + 24 proton + Stearoyllipoteichoic acid (n=24), linked, unsubstituted | cytosol | 2.7.8.12 | - | -
Stearoyl-lipoteichoic acsd synthesis n=24 linked glucose substituted | Stearoyllipoteichoic acid (n=24), linked, unsubstituted + 24 UDPglucose <-> 24 proton + Stearoyllipoteichoic acid (n=24), linked, glucose substituted + 24 UDP | cytosol | - | BCERE0004_RS26515 | -
Stearoyl-lipoteichoic acid synthesis n=24 unlinked D-alanine substituted | 24 D-alanine + 24 ATP + Stearoyllipoteichoic acid (n=24), linked, unsubstituted -> 24 AMP + 24 Water + 24 Diphosphate + Stearoyllipoteichoic acid (n=24), linked, D-alanine substituted | cytosol | - | BCERE0004_RS13480 or BCERE0004_RS06570 | -
stearoyl-lipoteichoic acid synthesis (n=24), linked, N-acetylglucosamine substituted | Stearoyllipoteichoic acid (n=24), linked, unsubstituted + 24 UDP-N-acetyl-alpha-D-glucosamine(2-) <-> 24 proton + Stearoyllipoteichoic acid (n=24), linked, N-acetyl-D-glucosamine + 24 UDP | cytosol | 2.7.8.- | BCERE0004_RS25350 | -
Tetradecanoyl-CoA(myristoyl)-glycerol-3-phosphate O-acyltransferase | Glycerol 3-phosphate + Tetradecanoyl-CoA (n-C14:0CoA) <-> 1-tetradecanoyl-sn-glycerol 3-phosphate + Coenzyme A | cytosol | - | (WP_000610858.1 or WP_000258977.1) or (BCERE0004_RS18635 and BCERE0004_RS17385) | -
DTDP-4-Dehydrorhamnose 3, 5-Epimerase | dTDP-4-dehydro-6-deoxy-alpha-D-glucose(2-) -> dTDP-4-dehydro-6-deoxy-L-mannose(2-) | cytosol | 5.1.3.13 | WP_000864164.1 or BCERE0004_RS05835 | -
anteisoheptadecanoyl-lipoteichoic acid synthesis (n=24), linked, unsubstituted | 24 CDPglycerol + Diglucosyl-1,2 dianteisoheptadecanoylglycerol <-> Anteisoheptadecanoyllipoteichoic acid (n=24), linked, unsubstituted + 24 CMP + 24 proton | cytosol | 2.7.8.12 | - | -
Anteisoheptadecanoyl-lipoteichoic acid synthesis n=24 linked glucose substituted | Anteisoheptadecanoyllipoteichoic acid (n=24), linked, unsubstituted + 24 UDPglucose <-> Anteisoheptadecanoyllipoteichoic acid (n=24), linked, glucose substituted + 24 proton + 24 UDP | cytosol | - | BCERE0004_RS26515 | -
Anteisoheptadecanoyl-lipoteichoic acid synthesis n=24 unlinked D-alanine substituted | Anteisoheptadecanoyllipoteichoic acid (n=24), linked, unsubstituted + 24 D-alanine + 24 ATP -> Anteisoheptadecanoyllipoteichoic acid (n=24), linked, D-alanine substituted + 24 AMP + 24 Water + 24 Diphosphate | cytosol | - | BCERE0004_RS06570 or BCERE0004_RS13480 | -
anteisoheptadecanoyl-lipoteichoic acid synthesis (n=24), linked, N-acetylglucosamine substituted | Anteisoheptadecanoyllipoteichoic acid (n=24), linked, unsubstituted + 24 UDP-N-acetyl-alpha-D-glucosamine(2-) <-> Anteisoheptadecanoyllipoteichoic acid (n=24), linked, N-acetyl-D-glucosamine + 24 proton + 24 UDP | cytosol | 2.7.8.- | BCERE0004_RS25350 | -
Myristoyl-lipoteichoic acid synthesis n=24 linked glucose substituted | Myristoyllipoteichoic acid (n=24), linked, unsubstituted + 24 UDPglucose <-> 24 proton + Myristoyllipoteichoic acid (n=24), linked, glucose substituted + 24 UDP | cytosol | - | BCERE0004_RS26515 | -
Palmitoyl-lipoteichoic acid synthesis n=24 linked glucose substituted | Palmitoyllipoteichoic acid (n=24), linked, unsubstituted + 24 UDPglucose <-> 24 proton + Palmitoyllipoteichoic acid (n=24), linked, glucose substituted + 24 UDP | cytosol | - | BCERE0004_RS26515 | -
Anteisopentadecanoyl-lipoteichoic acid synthesis n=24 linked glucose substituted | Anteisopentadecanoyllipoteichoic acid (n=24), linked, unsubstituted + 24 UDPglucose <-> Anteisopentadecanoyllipoteichoic acid (n=24), linked, glucose substituted + 24 proton + 24 UDP | cytosol | - | BCERE0004_RS26515 | -
Isotetradecanoyl-lipoteichoic acid synthesis n=24 linked glucose substituted | Isotetradecanoyllipoteichoic acid (n=24), linked, unsubstituted + 24 UDPglucose <-> 24 proton + Isotetradecanoyllipoteichoic acid (n=24), linked, glucose substituted + 24 UDP | cytosol | - | BCERE0004_RS26515 | -
Isopentadecanoyl-lipoteichoic acid synthesis n=24 linked glucose substituted | Isopentadecanoyllipoteichoic acid (n=24), linked, unsubstituted + 24 UDPglucose <-> 24 proton + Isopentadecanoyllipoteichoic acid (n=24), linked, glucose substituted + 24 UDP | cytosol | - | BCERE0004_RS26515 | -
Isohexadecanoyl-lipoteichoic acid synthesis n=24 linked glucose substituted | Isohexadecanoyllipoteichoic acid (n=24), linked, unsubstituted + 24 UDPglucose <-> 24 proton + Isohexadecanoyllipoteichoic acid (n=24), linked, glucose substituted + 24 UDP | cytosol | - | BCERE0004_RS26515 | -
Myristoyl-lipoteichoic acid synthesis n=24 unlinked D-alanine substituted | 24 D-alanine + 24 ATP + Myristoyllipoteichoic acid (n=24), linked, unsubstituted -> 24 AMP + 24 Water + Myristoyllipoteichoic acid (n=24), linked, D-alanine substituted + 24 Diphosphate | cytosol | - | BCERE0004_RS13480 or BCERE0004_RS06570 | -
Palmitoyl-lipoteichoic acid synthesis n=24 unlinked D-alanine substituted | 24 D-alanine + 24 ATP + Palmitoyllipoteichoic acid (n=24), linked, unsubstituted -> 24 AMP + 24 Water + Palmitoyllipoteichoic acid (n=24), linked, D-alanine substituted + 24 Diphosphate | cytosol | - | BCERE0004_RS06570 or BCERE0004_RS13480 | -
Anteisopentadecanoyl-lipoteichoic acid synthesis n=24 unlinked D-alanine substituted | Anteisopentadecanoyllipoteichoic acid (n=24), linked, unsubstituted + 24 D-alanine + 24 ATP -> Anteisopentadecanoyllipoteichoic acid (n=24), linked, D-alanine substituted + 24 AMP + 24 Water + 24 Diphosphate | cytosol | - | BCERE0004_RS13480 or BCERE0004_RS06570 | -
Isotetradecanoyl-lipoteichoic acid synthesis n=24 unlinked D-alanine substituted | 24 D-alanine + 24 ATP + Isotetradecanoyllipoteichoic acid (n=24), linked, unsubstituted -> 24 AMP + 24 Water + Isotetradecanoyllipoteichoic acid (n=24), linked, D-alanine substituted + 24 Diphosphate | cytosol | - | BCERE0004_RS06570 or BCERE0004_RS13480 | -
Isopentadecanoyl-lipoteichoic acid synthesis n=24 unlinked D-alanine substituted | 24 D-alanine + 24 ATP + Isopentadecanoyllipoteichoic acid (n=24), linked, unsubstituted -> 24 AMP + 24 Water + Isopentadecanoyllipoteichoic acid (n=24), linked, D-alanine substituted + 24 Diphosphate | cytosol | - | BCERE0004_RS06570 or BCERE0004_RS13480 | -
Isohexadecanoyl-lipoteichoic acid synthesis n=24 unlinked D-alanine substituted | 24 D-alanine + 24 ATP + Isohexadecanoyllipoteichoic acid (n=24), linked, unsubstituted -> 24 AMP + 24 Water + Isohexadecanoyllipoteichoic acid (n=24), linked, D-alanine substituted + 24 Diphosphate | cytosol | - | BCERE0004_RS13480 or BCERE0004_RS06570 | -
myristoyl-lipoteichoic acid synthesis (n=24), linked, N-acetylglucosamine substituted | Myristoyllipoteichoic acid (n=24), linked, unsubstituted + 24 UDP-N-acetyl-alpha-D-glucosamine(2-) <-> 24 proton + Myristoyllipoteichoic acid (n=24), linked, N-acetyl-D-glucosamine + 24 UDP | cytosol | 2.7.8.- | BCERE0004_RS25350 | -
palmitoyl-lipoteichoic acid synthesis (n=24), linked, N-acetylglucosamine substituted | Palmitoyllipoteichoic acid (n=24), linked, unsubstituted + 24 UDP-N-acetyl-alpha-D-glucosamine(2-) <-> 24 proton + Palmitoyllipoteichoic acid (n=24), linked, N-acetyl-D-glucosamine + 24 UDP | cytosol | 2.7.8.- | BCERE0004_RS25350 | -
anteisopentadecanoyl-lipoteichoic acid synthesis (n=24), linked, N-acetylglucosamine substituted | Anteisopentadecanoyllipoteichoic acid (n=24), linked, unsubstituted + 24 UDP-N-acetyl-alpha-D-glucosamine(2-) <-> Anteisopentadecanoyllipoteichoic acid (n=24), linked, N-acetyl-D-glucosamine + 24 proton + 24 UDP | cytosol | 2.7.8.- | BCERE0004_RS25350 | -
isotetradecanoyl-lipoteichoic acid synthesis (n=24), linked, N-acetylglucosamine substituted | Isotetradecanoyllipoteichoic acid (n=24), linked, unsubstituted + 24 UDP-N-acetyl-alpha-D-glucosamine(2-) <-> 24 proton + Isotetradecanoyllipoteichoic acid (n=24), linked, N-acetyl-D-glucosamine + 24 UDP | cytosol | 2.7.8.- | BCERE0004_RS25350 | -
isopentadecanoyl-lipoteichoic acid synthesis (n=24), linked, N-acetylglucosamine substituted | Isopentadecanoyllipoteichoic acid (n=24), linked, unsubstituted + 24 UDP-N-acetyl-alpha-D-glucosamine(2-) <-> 24 proton + Isopentadecanoyllipoteichoic acid (n=24), linked, N-acetyl-D-glucosamine + 24 UDP | cytosol | 2.7.8.- | BCERE0004_RS25350 | -
isohexadecanoyl-lipoteichoic acid synthesis (n=24), linked, N-acetylglucosamine substituted | Isohexadecanoyllipoteichoic acid (n=24), linked, unsubstituted + 24 UDP-N-acetyl-alpha-D-glucosamine(2-) <-> 24 proton + Isohexadecanoyllipoteichoic acid (n=24), linked, N-acetyl-D-glucosamine + 24 UDP | cytosol | 2.7.8.- | BCERE0004_RS25350 | -
UDP-N-acetylenolpyruvoylglucosamine reductase | proton + Nicotinamide adenine dinucleotide phosphate - reduced + UDP-N-acetyl-3-O-(1-carboxyvinyl)-D-glucosamine -> Nicotinamide adenine dinucleotide phosphate + UDP-N-acetylmuramate | cytosol | 1.1.1.158 | BCERE0004_RS24845 or BCERE0004_RS18925 or WP_000437047.1 or BCERE0004_RS07890 or WP_001057094.1 or WP_000946323.1 | -
UDP-N-acetylmuramoyl-L-alanine synthetase | L-alanine + ATP + UDP-N-acetylmuramate -> ADP + proton + hydrogenphosphate + UDP-N-acetylmuramoyl-L-alanine | cytosol | 6.3.2.8 | BCERE0004_RS23090 | -
UDP-N-acetylmuramoyl-L-alanyl-D-glutamate synthetase | ATP + D-Glutamate + UDP-N-acetylmuramoyl-L-alanine -> ADP + proton + hydrogenphosphate + UDP-N-acetylmuramoyl-L-alanyl-D-glutamate | cytosol | 6.3.2.9 | BCERE0004_RS18940 or WP_000860113.1 | -
UDP-N-acetylmuramoyl-L-alanyl-D-glutamate:L-lysine ligase | ATP + L-lysine + UDP-N-acetylmuramoyl-L-alanyl-D-glutamate <-> ADP + proton + hydrogenphosphate + UDP-N-acetylmuramoyl-L-alanyl-alpha-D-glutamyl-L-lysine | cytosol | - | BCERE0004_RS20930 or WP_000366597.1 or WP_001206424.1 | -
UDP-N-acetylmuramoyl-L-alanyl-D-glutamyl-meso-2,6-diaminopimelate synthetase | meso-2,6-Diaminoheptanedioate + ATP + UDP-N-acetylmuramoyl-L-alanyl-D-glutamate -> ADP + proton + hydrogenphosphate + UDP-N-acetylmuramoyl-L-alanyl-D-gamma-glutamyl-meso-2,6-diaminopimelate | cytosol | 6.3.2.13 | BCERE0004_RS18950 | -
UDP-N-acetylmuramoyl-L-alanyl-D-glutamyl-meso-2,6-diaminopimeloyl-D-alanyl-D-alanine synthetase | D-Alanyl-D-alanine + ATP + UDP-N-acetylmuramoyl-L-alanyl-D-gamma-glutamyl-meso-2,6-diaminopimelate -> ADP + proton + hydrogenphosphate + UDP-N-acetylmuramoyl-L-alanyl-D-glutamyl-meso-2,6-diaminopimeloyl-D-alanyl-D-alanine | cytosol | 6.3.2.15 | - | -
Undecaprenyl diphosphate synthase | Farnesyl diphosphate + 8 Isopentenyl diphosphate -> 8 Diphosphate + Undecaprenyl diphosphate | cytosol | 2.5.1.31 | BCERE0004_RS18485 | -
URFGTT | 2-Octaprenyl-6-methoxy-1,4-benzoquinone + S-Adenosyl-L-methionine -> 2-Octaprenyl-3-methyl-6-methoxy-1,4-benzoquinone + S-Adenosyl-L-homocysteine + proton | cytosol | 2.1.1.- | 526970.3.2694_13.peg or 526970.3.3315_13.peg | -

Subsystem: Cell wall biosynthesis